ecHuman-isozyme (HanhanXioyoge/ECOMAP): Reactions with no subsystem (part 66 of 103)
Organism: Homo sapiens
23914 reactions and 2328 genes.

15536. C-14 Sterol Reductase, EC 1.3.1.70
   4,4-dimethyl-5alpha-cholesta-8,14,24-trien-3beta-ol + H+ + NADPH → 14-demethyllanosterol + NADP+  (endoplasmic reticulum)
   Genes: TM7SF2

15537. C-4 Sterol Methyl Oxidase (4, 4-Dimethylzymosterol), EC 4.2.1.17
   14-demethyllanosterol + 3 H+ + 3 NADPH + 3 O2 → 4alpha-carboxy-4beta-methyl-5alpha-cholesta-8,24-dien-3beta-ol + 4 H2O + 3 NADP+  (endoplasmic reticulum)
   Genes: MSMO1

15538. C-3 Sterol Dehydrogenase (4-Methylzymosterol)
   4alpha-carboxy-4beta-methyl-5alpha-cholesta-8,24-dien-3beta-ol + NADP+ → 3-keto-4-methylzymosterol + CO2 + H+ + NADPH  (endoplasmic reticulum)
   Genes: NSDHL

15539. C-4 Methyl Sterol Oxidase
   3-keto-4-methylzymosterol + NADP+ + O2 → CO2 + H+ + NADPH + Zymosterol Intermediate 2  (endoplasmic reticulum)
   Genes: NSDHL

15540. C-3 Sterol Keto Reductase (Zymosterol), EC 4.2.1.17
   H+ + NADPH + Zymosterol Intermediate 2 → NADP+ + zymosterol  (endoplasmic reticulum)
   Genes: HSD17B4

15541. 3-Beta-Hydroxysteroid-Delta (8), Delta (7)-Isomerase, EC 5.3.3.5
   zymosterol → 5alpha-cholesta-7,24-dien-3beta-ol  (endoplasmic reticulum)
   Genes: EBP

15542. Lathosterol Oxidase, EC 1.3.3.2
   5alpha-cholesta-7,24-dien-3beta-ol + H+ + NADPH + O2 → 7-dehydrodesmosterol + 2 H2O + NADP+  (endoplasmic reticulum)
   Genes: SC5D

15543. 7-Dehydrocholesterol Reductase, EC 1.3.1.21
   7-dehydrodesmosterol + H+ + NADPH → desmosterol + NADP+  (endoplasmic reticulum)
   Genes: DHCR7

15544. 24-Dehydrocholesterol Reductase [Precursor], EC 2.3.1.42
   desmosterol + FADH2 → cholesterol + FAD  (endoplasmic reticulum)
   Genes: DHCR24

15545. Desmosterol Reductase
   desmosterol + H+ + NADPH → cholesterol + NADP+  (endoplasmic reticulum)
   Genes: DHCR24

15546. Lanosterol D24-Reductase (reversible), EC 1.3.1.72
   5alpha-cholesta-7,24-dien-3beta-ol + H+ + NADPH → lathosterol + NADP+  (endoplasmic reticulum)
   Genes: DHCR24

15547. Lathosterol Oxidase, EC 1.3.3.2
   H+ + lathosterol + NADPH + O2 → 2 H2O + NADP+ + provitamin D3  (endoplasmic reticulum)
   Genes: SC5D

15548. 7-Dehydrocholesterol Reductase, EC 1.3.1.21
   H+ + NADPH + provitamin D3 → cholesterol + NADP+  (endoplasmic reticulum)
   Genes: DHCR7

15549. Lathosterol Oxidase, EC 1.3.3.2
   H+ + lathosterol + NADPH + O2 → 2 H2O + NADP+ + provitamin D3  (endoplasmic reticulum)
   Genes: CYP7A1

15550. Lanosterol D24-Reductase, EC 1.3.1.72
   lathosterol + NADP+ → 5alpha-cholesta-7,24-dien-3beta-ol + H+ + NADPH  (endoplasmic reticulum)
   Genes: DHCR24

15551. 5Alpha-Cholest-7-En-3Beta-Ol Delta7-Delta8-Isomerase, EC 5.3.3.5
   lathosterol → cholestenol  (endoplasmic reticulum)
   Genes: EBP

15552. Delta24-Sterol Reductase (reversible), EC 1.3.1.72
   cholestenol + NADP+ → H+ + NADPH + zymosterol  (endoplasmic reticulum)
   Genes: DHCR24

15553. Delta24-Sterol Reductase, EC 1.3.1.72
   H+ + NADPH + zymosterol → cholestenol + NADP+  (endoplasmic reticulum)
   Genes: DHCR24

15554. 5Alpha-Cholest-7-En-3Beta-Ol Delta7-Delta8-Isomerase (reversible), EC 5.3.3.5
   cholestenol → lathosterol  (endoplasmic reticulum)
   Genes: EBP

15555. C-4 Methyl Sterol Oxidase
   3-keto-4-methylzymosterol + NAD+ + O2 → CO2 + H+ + NADH + Zymosterol Intermediate 2  (endoplasmic reticulum)
   Genes: MSMO1

15556. C-4 Methyl Sterol Oxidase
   3-keto-4-methylzymosterol + NAD+ + O2 → CO2 + H+ + NADH + Zymosterol Intermediate 2  (endoplasmic reticulum)
   Genes: NSDHL

15557. Hydroxysteroid (17-Beta) Dehydrogenase 7, EC 1.1.1.270
   3-keto-4-methylzymosterol + 3 H+ + NADP+ → 4alpha-methylzymosterol + NADPH  (endoplasmic reticulum)
   Genes: HSD17B7

15558. Hydroxysteroid (17-Beta) Dehydrogenase 7 (reversible), EC 1.1.1.270
   4alpha-methylzymosterol + NADPH → 3-keto-4-methylzymosterol + 3 H+ + NADP+  (endoplasmic reticulum)
   Genes: HSD17B7

15559. Biosynthesis of Steroids Enzyme Catalyzed
   4alpha-methylzymosterol + 2 H2O → CO2 + 6 H+ + zymosterol  (endoplasmic reticulum)

15560. C-3 Sterol Dehydrogenase (4-Methylzymosterol)
   4alpha-carboxy-4beta-methyl-5alpha-cholesta-8,24-dien-3beta-ol + NAD+ → 3-keto-4-methylzymosterol + CO2 + H+ + NADH  (endoplasmic reticulum)
   Genes: NSDHL

15561. Methylsterol Monooxygenase, EC 1.14.13.72
   14-demethyllanosterol + H+ + NADPH + 2 O2 → 4alpha-carboxy-4beta-methyl-5alpha-cholesta-8,24-dien-3beta-ol + 2 H2O + NADP+  (endoplasmic reticulum)

15562. chenodeoxycholate:CoA ligase (AMP-forming), EC 6.2.1.7
   ATP + chenodiol + CoA → AMP + chenodeoxycholoyl-CoA + PPi  (endoplasmic reticulum)
   Genes: SLC27A5

15563. chenodeoxycholate:CoA ligase (AMP-forming), EC 6.2.1.7
   ATP + chenodiol + CoA → AMP + chenodeoxycholoyl-CoA + PPi  (endoplasmic reticulum)
   Genes: SLC27A2

15564. MAR01746, EC 1.14.13.15
   5beta-cholestan-3alpha,7alpha,12alpha,24(S)-tetrol + H+ + NADPH + O2 → 5beta-cholestan-3alpha,7alpha,12alpha,24(S),27-pentol + H2O + NADP+  (mitochondria)
   Genes: CYP27A1

15565. MAR01748, EC 1.14.13.15
   5beta-cholestan-3alpha,7alpha,12alpha,24(S),27-pentol + H+ + NADPH + O2 → 3alpha,7alpha,12alpha,24(S)-tetrahydroxy-5beta-cholestan-27-al + 2 H2O + NADP+  (mitochondria)
   Genes: CYP27A1

15566. MAR01750, EC 1.14.13.15
   3alpha,7alpha,12alpha,24(S)-tetrahydroxy-5beta-cholestan-27-al + NADPH + O2 → H2O + NADP+ + tetraHCA  (mitochondria)
   Genes: CYP27A1

15567. MAR01747, EC 1.14.13.15
   5beta-cholestan-3alpha,7alpha,24(S)-triol + H+ + NADPH + O2 → 5beta-cholestan-3alpha,7alpha,24(S),27-tetrol + H2O + NADP+  (mitochondria)
   Genes: CYP27A1

15568. MAR01749, EC 1.14.13.15
   5beta-cholestan-3alpha,7alpha,24(S),27-tetrol + H+ + NADPH + O2 → 3alpha,7alpha,24(S)-trihydroxy-5beta-cholestan-27-al + 2 H2O + NADP+  (mitochondria)
   Genes: CYP27A1

15569. MAR01751, EC 1.14.13.15
   3alpha,7alpha,24(S)-trihydroxy-5beta-cholestan-27-al + NADPH + O2 → 3,7,24THCA + H2O + NADP+  (mitochondria)
   Genes: CYP27A1

15570. MAR01754_EXP_1, EC 6.2.1.7
   ATP + CoA + tetraHCA → 25(R)TetraHCA-CoA + AMP + PPi  (cytosol)
   Genes: SLC27A5

15571. MAR01754_EXP_2, EC 6.2.1.7
   ATP + CoA + tetraHCA → 25(R)TetraHCA-CoA + AMP + PPi  (cytosol)
   Genes: SLC27A2

15572. MAR01756_EXP_1, EC 6.2.1.7
   3,7,24THCA + ATP + CoA → 3,7,24THCA-CoA + AMP + PPi  (cytosol)
   Genes: SLC27A5

15573. MAR01756_EXP_2, EC 6.2.1.7
   3,7,24THCA + ATP + CoA → 3,7,24THCA-CoA + AMP + PPi  (cytosol)
   Genes: SLC27A2

15574. MAR01760, EC 5.1.99.4
   25(R)TetraHCA-CoA → (24R,25R)3alpha,7alpha,12alpha,24-tetrahydroxy-5beta-cholestanoyl-CoA  (peroxisome)
   Genes: AMACR

15575. MAR01761, EC 5.1.99.4
   3,7,24THCA-CoA → (24R,25R)3alpha,7alpha,24-trihydroxy-5beta-cholestanoyl-CoA  (peroxisome)
   Genes: AMACR

15576. cholest-5-ene-3beta,26-diol,[NADPH---hemoprotein reductase]:oxygen oxidoreductase (7alpha-hydroxylating), EC 1.14.13.100
   27-hydroxycholesterol + H+ + NADPH + O2 → cholest-5-ene-3beta,7alpha,27-triol + H2O + NADP+  (cytosol)
   Genes: CYP7B1

15577. Thioredoxin (Ubiquinone 10) Reductase (NADPH), EC 1.8.1.9
   H+ + NADPH + ubiquinone → NADP+ + ubiquinol  (cytosol)
   Genes: TXNRD1

15578. Thioredoxin (Ubiquinone 10) Reductase (NADH), EC 1.8.1.9
   H+ + NADH + ubiquinone → NAD+ + ubiquinol  (cytosol)
   Genes: TXNRD1

15579. MAR01810, EC 1.14.13.67
   5beta-cholestan-3alpha,7alpha,12alpha-triol + H+ + NADPH + O2 → 5beta-cholestane-3alpha,7alpha,12alpha,25-tetrol + H2O + NADP+  (endoplasmic reticulum)
   Genes: CYP3A4

15580. MAR01811, EC 1.14.13.15
   5beta-cholestane-3alpha,7alpha,12alpha,25-tetrol + H+ + NADPH + O2 → 5beta-cholestane-3alpha,7alpha,12alpha,24s,25-pentol + H2O + NADP+  (endoplasmic reticulum)
   Genes: CYP27A1

15581. (reversible), EC 1.1.1.-
   5beta-cholestane-3alpha,7alpha,12alpha,24s,25-pentol + NADP+ → 3alpha,7alpha,12alpha,25-tetrahydroxy-5beta-cholestane-24-one + H+ + NADPH  (endoplasmic reticulum)
   Genes: HSD17B14

15582. MAR01813_EXP_1, EC 1.1.1.-
   3alpha,7alpha,12alpha,25-tetrahydroxy-5beta-cholestane-24-one + H+ + NADPH → 5beta-cholestane-3alpha,7alpha,12alpha,24s,25-pentol + NADP+  (endoplasmic reticulum)
   Genes: HSD17B14

15583. (reversible), EC 1.1.1.-
   5beta-cholestane-3alpha,7alpha,12alpha,24s,25-pentol + NADP+ → 3alpha,7alpha,12alpha,25-tetrahydroxy-5beta-cholestane-24-one + H+ + NADPH  (endoplasmic reticulum)
   Genes: RDH13

15584. MAR01813_EXP_10, EC 1.1.1.-
   3alpha,7alpha,12alpha,25-tetrahydroxy-5beta-cholestane-24-one + H+ + NADPH → 5beta-cholestane-3alpha,7alpha,12alpha,24s,25-pentol + NADP+  (endoplasmic reticulum)
   Genes: RDH13

15585. (reversible), EC 1.1.1.-
   5beta-cholestane-3alpha,7alpha,12alpha,24s,25-pentol + NADP+ → 3alpha,7alpha,12alpha,25-tetrahydroxy-5beta-cholestane-24-one + H+ + NADPH  (endoplasmic reticulum)
   Genes: BDH2

15586. MAR01813_EXP_11, EC 1.1.1.-
   3alpha,7alpha,12alpha,25-tetrahydroxy-5beta-cholestane-24-one + H+ + NADPH → 5beta-cholestane-3alpha,7alpha,12alpha,24s,25-pentol + NADP+  (endoplasmic reticulum)
   Genes: BDH2

15587. (reversible), EC 1.1.1.-
   5beta-cholestane-3alpha,7alpha,12alpha,24s,25-pentol + NADP+ → 3alpha,7alpha,12alpha,25-tetrahydroxy-5beta-cholestane-24-one + H+ + NADPH  (endoplasmic reticulum)
   Genes: HSD11B1L

15588. MAR01813_EXP_12, EC 1.1.1.-
   3alpha,7alpha,12alpha,25-tetrahydroxy-5beta-cholestane-24-one + H+ + NADPH → 5beta-cholestane-3alpha,7alpha,12alpha,24s,25-pentol + NADP+  (endoplasmic reticulum)
   Genes: HSD11B1L

15589. (reversible), EC 1.1.1.-
   5beta-cholestane-3alpha,7alpha,12alpha,24s,25-pentol + NADP+ → 3alpha,7alpha,12alpha,25-tetrahydroxy-5beta-cholestane-24-one + H+ + NADPH  (endoplasmic reticulum)
   Genes: SDR9C7

15590. MAR01813_EXP_13, EC 1.1.1.-
   3alpha,7alpha,12alpha,25-tetrahydroxy-5beta-cholestane-24-one + H+ + NADPH → 5beta-cholestane-3alpha,7alpha,12alpha,24s,25-pentol + NADP+  (endoplasmic reticulum)
   Genes: SDR9C7

15591. (reversible), EC 1.1.1.-
   5beta-cholestane-3alpha,7alpha,12alpha,24s,25-pentol + NADP+ → 3alpha,7alpha,12alpha,25-tetrahydroxy-5beta-cholestane-24-one + H+ + NADPH  (endoplasmic reticulum)
   Genes: SDR16C5

15592. MAR01813_EXP_14, EC 1.1.1.-
   3alpha,7alpha,12alpha,25-tetrahydroxy-5beta-cholestane-24-one + H+ + NADPH → 5beta-cholestane-3alpha,7alpha,12alpha,24s,25-pentol + NADP+  (endoplasmic reticulum)
   Genes: SDR16C5

15593. (reversible), EC 1.1.1.-
   5beta-cholestane-3alpha,7alpha,12alpha,24s,25-pentol + NADP+ → 3alpha,7alpha,12alpha,25-tetrahydroxy-5beta-cholestane-24-one + H+ + NADPH  (endoplasmic reticulum)
   Genes: HSD11B2

15594. MAR01813_EXP_15, EC 1.1.1.-
   3alpha,7alpha,12alpha,25-tetrahydroxy-5beta-cholestane-24-one + H+ + NADPH → 5beta-cholestane-3alpha,7alpha,12alpha,24s,25-pentol + NADP+  (endoplasmic reticulum)
   Genes: HSD11B2

15595. (reversible), EC 1.1.1.-
   5beta-cholestane-3alpha,7alpha,12alpha,24s,25-pentol + NADP+ → 3alpha,7alpha,12alpha,25-tetrahydroxy-5beta-cholestane-24-one + H+ + NADPH  (endoplasmic reticulum)
   Genes: SDR42E2

15596. MAR01813_EXP_16, EC 1.1.1.-
   3alpha,7alpha,12alpha,25-tetrahydroxy-5beta-cholestane-24-one + H+ + NADPH → 5beta-cholestane-3alpha,7alpha,12alpha,24s,25-pentol + NADP+  (endoplasmic reticulum)
   Genes: SDR42E2

15597. (reversible), EC 1.1.1.-
   5beta-cholestane-3alpha,7alpha,12alpha,24s,25-pentol + NADP+ → 3alpha,7alpha,12alpha,25-tetrahydroxy-5beta-cholestane-24-one + H+ + NADPH  (endoplasmic reticulum)
   Genes: SDR42E1

15598. MAR01813_EXP_17, EC 1.1.1.-
   3alpha,7alpha,12alpha,25-tetrahydroxy-5beta-cholestane-24-one + H+ + NADPH → 5beta-cholestane-3alpha,7alpha,12alpha,24s,25-pentol + NADP+  (endoplasmic reticulum)
   Genes: SDR42E1

15599. (reversible), EC 1.1.1.-
   5beta-cholestane-3alpha,7alpha,12alpha,24s,25-pentol + NADP+ → 3alpha,7alpha,12alpha,25-tetrahydroxy-5beta-cholestane-24-one + H+ + NADPH  (endoplasmic reticulum)
   Genes: WWOX

15600. MAR01813_EXP_18, EC 1.1.1.-
   3alpha,7alpha,12alpha,25-tetrahydroxy-5beta-cholestane-24-one + H+ + NADPH → 5beta-cholestane-3alpha,7alpha,12alpha,24s,25-pentol + NADP+  (endoplasmic reticulum)
   Genes: WWOX

15601. (reversible), EC 1.1.1.-
   5beta-cholestane-3alpha,7alpha,12alpha,24s,25-pentol + NADP+ → 3alpha,7alpha,12alpha,25-tetrahydroxy-5beta-cholestane-24-one + H+ + NADPH  (endoplasmic reticulum)
   Genes: AKR1C1

15602. MAR01813_EXP_19, EC 1.1.1.-
   3alpha,7alpha,12alpha,25-tetrahydroxy-5beta-cholestane-24-one + H+ + NADPH → 5beta-cholestane-3alpha,7alpha,12alpha,24s,25-pentol + NADP+  (endoplasmic reticulum)
   Genes: AKR1C1

15603. (reversible), EC 1.1.1.-
   5beta-cholestane-3alpha,7alpha,12alpha,24s,25-pentol + NADP+ → 3alpha,7alpha,12alpha,25-tetrahydroxy-5beta-cholestane-24-one + H+ + NADPH  (endoplasmic reticulum)
   Genes: HSD3B7

15604. MAR01813_EXP_2, EC 1.1.1.-
   3alpha,7alpha,12alpha,25-tetrahydroxy-5beta-cholestane-24-one + H+ + NADPH → 5beta-cholestane-3alpha,7alpha,12alpha,24s,25-pentol + NADP+  (endoplasmic reticulum)
   Genes: HSD3B7

15605. (reversible), EC 1.1.1.-
   5beta-cholestane-3alpha,7alpha,12alpha,24s,25-pentol + NADP+ → 3alpha,7alpha,12alpha,25-tetrahydroxy-5beta-cholestane-24-one + H+ + NADPH  (endoplasmic reticulum)
   Genes: ADH5

15606. MAR01813_EXP_20, EC 1.1.1.-
   3alpha,7alpha,12alpha,25-tetrahydroxy-5beta-cholestane-24-one + H+ + NADPH → 5beta-cholestane-3alpha,7alpha,12alpha,24s,25-pentol + NADP+  (endoplasmic reticulum)
   Genes: ADH5

15607. (reversible), EC 1.1.1.-
   5beta-cholestane-3alpha,7alpha,12alpha,24s,25-pentol + NADP+ → 3alpha,7alpha,12alpha,25-tetrahydroxy-5beta-cholestane-24-one + H+ + NADPH  (endoplasmic reticulum)
   Genes: AKR1B10

15608. MAR01813_EXP_21, EC 1.1.1.-
   3alpha,7alpha,12alpha,25-tetrahydroxy-5beta-cholestane-24-one + H+ + NADPH → 5beta-cholestane-3alpha,7alpha,12alpha,24s,25-pentol + NADP+  (endoplasmic reticulum)
   Genes: AKR1B10

15609. (reversible), EC 1.1.1.-
   5beta-cholestane-3alpha,7alpha,12alpha,24s,25-pentol + NADP+ → 3alpha,7alpha,12alpha,25-tetrahydroxy-5beta-cholestane-24-one + H+ + NADPH  (endoplasmic reticulum)
   Genes: HSD17B11

15610. MAR01813_EXP_22, EC 1.1.1.-
   3alpha,7alpha,12alpha,25-tetrahydroxy-5beta-cholestane-24-one + H+ + NADPH → 5beta-cholestane-3alpha,7alpha,12alpha,24s,25-pentol + NADP+  (endoplasmic reticulum)
   Genes: HSD17B11

15611. (reversible), EC 1.1.1.-
   5beta-cholestane-3alpha,7alpha,12alpha,24s,25-pentol + NADP+ → 3alpha,7alpha,12alpha,25-tetrahydroxy-5beta-cholestane-24-one + H+ + NADPH  (endoplasmic reticulum)
   Genes: AKR1C4

15612. MAR01813_EXP_23, EC 1.1.1.-
   3alpha,7alpha,12alpha,25-tetrahydroxy-5beta-cholestane-24-one + H+ + NADPH → 5beta-cholestane-3alpha,7alpha,12alpha,24s,25-pentol + NADP+  (endoplasmic reticulum)
   Genes: AKR1C4

15613. (reversible), EC 1.1.1.-
   5beta-cholestane-3alpha,7alpha,12alpha,24s,25-pentol + NADP+ → 3alpha,7alpha,12alpha,25-tetrahydroxy-5beta-cholestane-24-one + H+ + NADPH  (endoplasmic reticulum)
   Genes: HSD17B8

15614. MAR01813_EXP_24, EC 1.1.1.-
   3alpha,7alpha,12alpha,25-tetrahydroxy-5beta-cholestane-24-one + H+ + NADPH → 5beta-cholestane-3alpha,7alpha,12alpha,24s,25-pentol + NADP+  (endoplasmic reticulum)
   Genes: HSD17B8

15615. (reversible), EC 1.1.1.-
   5beta-cholestane-3alpha,7alpha,12alpha,24s,25-pentol + NADP+ → 3alpha,7alpha,12alpha,25-tetrahydroxy-5beta-cholestane-24-one + H+ + NADPH  (endoplasmic reticulum)
   Genes: AKR1B15

15616. MAR01813_EXP_25, EC 1.1.1.-
   3alpha,7alpha,12alpha,25-tetrahydroxy-5beta-cholestane-24-one + H+ + NADPH → 5beta-cholestane-3alpha,7alpha,12alpha,24s,25-pentol + NADP+  (endoplasmic reticulum)
   Genes: AKR1B15

15617. (reversible), EC 1.1.1.-
   5beta-cholestane-3alpha,7alpha,12alpha,24s,25-pentol + NADP+ → 3alpha,7alpha,12alpha,25-tetrahydroxy-5beta-cholestane-24-one + H+ + NADPH  (endoplasmic reticulum)
   Genes: RDH14

15618. MAR01813_EXP_26, EC 1.1.1.-
   3alpha,7alpha,12alpha,25-tetrahydroxy-5beta-cholestane-24-one + H+ + NADPH → 5beta-cholestane-3alpha,7alpha,12alpha,24s,25-pentol + NADP+  (endoplasmic reticulum)
   Genes: RDH14

15619. (reversible), EC 1.1.1.-
   5beta-cholestane-3alpha,7alpha,12alpha,24s,25-pentol + NADP+ → 3alpha,7alpha,12alpha,25-tetrahydroxy-5beta-cholestane-24-one + H+ + NADPH  (endoplasmic reticulum)
   Genes: DHRS2

15620. MAR01813_EXP_3, EC 1.1.1.-
   3alpha,7alpha,12alpha,25-tetrahydroxy-5beta-cholestane-24-one + H+ + NADPH → 5beta-cholestane-3alpha,7alpha,12alpha,24s,25-pentol + NADP+  (endoplasmic reticulum)
   Genes: DHRS2

15621. (reversible), EC 1.1.1.-
   5beta-cholestane-3alpha,7alpha,12alpha,24s,25-pentol + NADP+ → 3alpha,7alpha,12alpha,25-tetrahydroxy-5beta-cholestane-24-one + H+ + NADPH  (endoplasmic reticulum)
   Genes: HTATIP2

15622. MAR01813_EXP_4, EC 1.1.1.-
   3alpha,7alpha,12alpha,25-tetrahydroxy-5beta-cholestane-24-one + H+ + NADPH → 5beta-cholestane-3alpha,7alpha,12alpha,24s,25-pentol + NADP+  (endoplasmic reticulum)
   Genes: HTATIP2

15623. (reversible), EC 1.1.1.-
   5beta-cholestane-3alpha,7alpha,12alpha,24s,25-pentol + NADP+ → 3alpha,7alpha,12alpha,25-tetrahydroxy-5beta-cholestane-24-one + H+ + NADPH  (endoplasmic reticulum)
   Genes: RDH10

15624. MAR01813_EXP_5, EC 1.1.1.-
   3alpha,7alpha,12alpha,25-tetrahydroxy-5beta-cholestane-24-one + H+ + NADPH → 5beta-cholestane-3alpha,7alpha,12alpha,24s,25-pentol + NADP+  (endoplasmic reticulum)
   Genes: RDH10

15625. (reversible), EC 1.1.1.-
   5beta-cholestane-3alpha,7alpha,12alpha,24s,25-pentol + NADP+ → 3alpha,7alpha,12alpha,25-tetrahydroxy-5beta-cholestane-24-one + H+ + NADPH  (endoplasmic reticulum)
   Genes: MDH1B

15626. MAR01813_EXP_6, EC 1.1.1.-
   3alpha,7alpha,12alpha,25-tetrahydroxy-5beta-cholestane-24-one + H+ + NADPH → 5beta-cholestane-3alpha,7alpha,12alpha,24s,25-pentol + NADP+  (endoplasmic reticulum)
   Genes: MDH1B

15627. (reversible), EC 1.1.1.-
   5beta-cholestane-3alpha,7alpha,12alpha,24s,25-pentol + NADP+ → 3alpha,7alpha,12alpha,25-tetrahydroxy-5beta-cholestane-24-one + H+ + NADPH  (endoplasmic reticulum)
   Genes: RDH12

15628. MAR01813_EXP_7, EC 1.1.1.-
   3alpha,7alpha,12alpha,25-tetrahydroxy-5beta-cholestane-24-one + H+ + NADPH → 5beta-cholestane-3alpha,7alpha,12alpha,24s,25-pentol + NADP+  (endoplasmic reticulum)
   Genes: RDH12

15629. (reversible), EC 1.1.1.-
   5beta-cholestane-3alpha,7alpha,12alpha,24s,25-pentol + NADP+ → 3alpha,7alpha,12alpha,25-tetrahydroxy-5beta-cholestane-24-one + H+ + NADPH  (endoplasmic reticulum)
   Genes: CBR4

15630. MAR01813_EXP_8, EC 1.1.1.-
   3alpha,7alpha,12alpha,25-tetrahydroxy-5beta-cholestane-24-one + H+ + NADPH → 5beta-cholestane-3alpha,7alpha,12alpha,24s,25-pentol + NADP+  (endoplasmic reticulum)
   Genes: CBR4

15631. (reversible), EC 1.1.1.-
   5beta-cholestane-3alpha,7alpha,12alpha,24s,25-pentol + NADP+ → 3alpha,7alpha,12alpha,25-tetrahydroxy-5beta-cholestane-24-one + H+ + NADPH  (endoplasmic reticulum)
   Genes: CTBP1

15632. MAR01813_EXP_9, EC 1.1.1.-
   3alpha,7alpha,12alpha,25-tetrahydroxy-5beta-cholestane-24-one + H+ + NADPH → 5beta-cholestane-3alpha,7alpha,12alpha,24s,25-pentol + NADP+  (endoplasmic reticulum)
   Genes: CTBP1

15633. MAR01815, EC 1.14.13.67
   5beta-cholestane-3alpha,7alpha,12alpha,25-tetrol + H+ + NADPH + O2 → 5beta-cholestane-3alpha,7alpha,12alpha,23,25-pentol + H2O + NADP+  (endoplasmic reticulum)
   Genes: CYP3A4

15634. MAR01817, EC 1.14.13.67
   5beta-cholestane-3alpha,7alpha,12alpha,25-tetrol + H+ + NADPH + O2 → 5beta-cholestane-3alpha,7alpha,12alpha,24r,25-pentol + H2O + NADP+  (endoplasmic reticulum)
   Genes: CYP3A4

15635. MAR01819, EC 1.14.13.67
   5beta-cholestane-3alpha,7alpha,12alpha,25-tetrol + H+ + NADPH + O2 → 5beta-cholestane-3alpha,7alpha,12alpha,25,27-pentol + H2O + NADP+  (endoplasmic reticulum)
   Genes: CYP3A4

15636. Alpha, Alpha-Trehalase, EC 3.2.1.28
   H2O + trehalose → 2 glucose  (cytosol)
   Genes: TREH

15637. Alpha, Alpha-Trehalase, EC 3.2.1.28
   H2O + trehalose → 2 glucose  (cytosol)
   Genes: PGGHG

15638. MAR01831, EC 1.14.13.17
   cholate + H2O + NADP+ → 3alpha,12alpha-dihydroxy-5beta-cholanate + H+ + NADPH + O2  (endoplasmic reticulum)
   Genes: CYP7A1

15639. MAR01833_EXP_1, EC 6.2.1.7
   3alpha,12alpha-dihydroxy-5beta-cholanate + ATP + CoA → AMP + deoxycholoyl-CoA + PPi  (endoplasmic reticulum)
   Genes: SLC27A5

15640. MAR01833_EXP_2, EC 6.2.1.7
   3alpha,12alpha-dihydroxy-5beta-cholanate + ATP + CoA → AMP + deoxycholoyl-CoA + PPi  (endoplasmic reticulum)
   Genes: SLC27A2

15641. UDP-Glucuronosyltransferase (UGT) ER (deoxycholic acid), EC 2.4.1.17
   3alpha,12alpha-dihydroxy-5beta-cholanate + UDP-glucuronate → UDP + Deoxycholic acid-24glucuronide, CDA-24G  (endoplasmic reticulum)
   Genes: UGT2B7

15642. UDP-Glucuronosyltransferase (UGT) ER (deoxycholic acid), EC 2.4.1.17
   3alpha,12alpha-dihydroxy-5beta-cholanate + UDP-glucuronate → UDP + Deoxycholic acid-24glucuronide, CDA-24G  (endoplasmic reticulum)
   Genes: UGT2A1

15643. UDP-Glucuronosyltransferase (UGT) ER (deoxycholic acid), EC 2.4.1.17
   3alpha,12alpha-dihydroxy-5beta-cholanate + UDP-glucuronate → UDP + Deoxycholic acid-3glucuronide, CDA-3G  (endoplasmic reticulum)
   Genes: UGT2B7

15644. UDP-Glucuronosyltransferase (UGT) ER (deoxycholic acid), EC 2.4.1.17
   3alpha,12alpha-dihydroxy-5beta-cholanate + UDP-glucuronate → UDP + Deoxycholic acid-3glucuronide, CDA-3G  (endoplasmic reticulum)
   Genes: UGT2A1

15645. lithocholate,[reduced NADPH---hemoprotein reductase]:oxygen oxidoreductase (6alpha-hydroxylating), EC 1.14.13.97
   2 H+ + lithocholate + NADPH + O2 → H2O + hyodeoxycholate + NADP+  (cytosol)
   Genes: CYP3A4

15646. MAR10121, EC 6.2.1.7
   ATP + CoA + hyodeoxycholate → AMP + H+ + PPi + hyodeoxycholoyl-CoA  (cytosol)

15647. MAR10122
   H2O + hyodeoxycholoyl-CoA → CoA + hyodeoxycholate  (cytosol)

15648. UDP-Glucuronosyltransferase (UGT) cytosolic (hyodeoxycholic acid), EC 2.4.1.17
   hyodeoxycholate + UDP-glucuronate → H+ + UDP + Hyodeoxycholic acid-24glucuronide, HDCA-24G  (cytosol)
   Genes: UGT2A3

15649. UDP-Glucuronosyltransferase (UGT) cytosolic (hyodeoxycholic acid), EC 2.4.1.17
   hyodeoxycholate + UDP-glucuronate → H+ + UDP + Hyodeoxycholic acid-24glucuronide, HDCA-24G  (cytosol)
   Genes: UGT2A1

15650. UDP-Glucuronosyltransferase (UGT) cytosolic (hyodeoxycholic acid), EC 2.4.1.17
   hyodeoxycholate + UDP-glucuronate → H+ + UDP + Hyodeoxycholic acid-24glucuronide, HDCA-24G  (cytosol)
   Genes: UGT1A3

15651. UDP-Glucuronosyltransferase (UGT) cytosolic (hyodeoxycholic acid), EC 2.4.1.17
   hyodeoxycholate + UDP-glucuronate → H+ + UDP + Hyodeoxycholic acid-6glucuronide, HDCA-6G  (cytosol)
   Genes: UGT2A3

15652. UDP-Glucuronosyltransferase (UGT) cytosolic (hyodeoxycholic acid), EC 2.4.1.17
   hyodeoxycholate + UDP-glucuronate → H+ + UDP + Hyodeoxycholic acid-6glucuronide, HDCA-6G  (cytosol)
   Genes: UGT2B4

15653. UDP-Glucuronosyltransferase (UGT) cytosolic (hyodeoxycholic acid), EC 2.4.1.17
   hyodeoxycholate + UDP-glucuronate → H+ + UDP + Hyodeoxycholic acid-6glucuronide, HDCA-6G  (cytosol)
   Genes: UGT2B7

15654. UDP-Glucuronosyltransferase (UGT) cytosolic (hyodeoxycholic acid), EC 2.4.1.17
   hyodeoxycholate + UDP-glucuronate → H+ + UDP + Hyodeoxycholic acid-6glucuronide, HDCA-6G  (cytosol)
   Genes: UGT2A1

15655. MAR01839, EC 1.14.13.95
   H+ + lithocholate + NADPH + O2 → 3alpha,12alpha-dihydroxy-5beta-cholanate + H2O + NADP+  (cytosol)
   Genes: CYP8B1

15656. MAR01840, EC 1.14.13.95
   H+ + lithocholate + NADPH + O2 → 3alpha,12alpha-dihydroxy-5beta-cholanate + H2O + NADP+  (endoplasmic reticulum)
   Genes: CYP8B1

15657. Cholate:CoA ligase (AMP-forming), EC 6.2.1.7
   ATP + cholate + CoA → AMP + choloyl-CoA + PPi  (endoplasmic reticulum)
   Genes: SLC27A5

15658. Cholate:CoA ligase (AMP-forming), EC 6.2.1.7
   ATP + cholate + CoA → AMP + choloyl-CoA + PPi  (endoplasmic reticulum)
   Genes: SLC27A2

15659. MAR01926
   cholesterol-STAR → cholesterol + STAR  (mitochondria)

15660. Cholesterol Monooxygenase
   cholesterol + H+ + NADPH + O2 → 20-hydroxycholesterol + H2O + NADP+  (mitochondria)

15661. Cholesterol Monooxygenase (reversible)
   20-hydroxycholesterol + H2O + NADP+ → cholesterol + H+ + NADPH + O2  (mitochondria)

15662. cholesterol,NADPH:oxygen oxidoreductase (5alpha,6alpha-epoxidizing), EC 1.14.13.15
   cholesterol + H+ + NADPH + O2 → 27-hydroxycholesterol + H2O + NADP+  (mitochondria)
   Genes: CYP27A1

15663. cholesterol 26-hydroxylase, EC 1.14.99.38
   cholesterol + H+ + NADPH + O2 → 26-hydroxycholesterol + H2O + NADP+  (mitochondria)
   Genes: CH25H

15664. MAR01790, EC 1.14.13.15
   26-hydroxycholesterol + NADP+ → 3beta-hydroxy-5-cholestenal + H+ + NADPH  (mitochondria)
   Genes: CYP27A1

15665. (reversible), EC 1.14.13.15
   3beta-hydroxy-5-cholestenal + H+ + NADPH → 26-hydroxycholesterol + NADP+  (mitochondria)
   Genes: CYP27A1

15666. cholest-5-ene-3beta,26-diol,[NADPH---hemoprotein reductase]:oxygen oxidoreductase (7alpha-hydroxylating), EC 1.14.13.-
   26-hydroxycholesterol + H+ + NADPH + O2 → cholest-5-ene-3beta,7alpha,27-triol + H2O + NADP+  (mitochondria)
   Genes: CYP2E1

15667. cholest-5-ene-3beta,26-diol,[NADPH---hemoprotein reductase]:oxygen oxidoreductase (7alpha-hydroxylating), EC 1.14.13.15
   cholest-5-ene-3beta,7alpha,27-triol + H+ + 2 NADPH + 2 O2 → 3beta,7alpha-dihydroxy-5-cholestenoate + 3 H2O + 2 NADP+  (mitochondria)
   Genes: CYP27A1

15668. MAR01796, EC 1.14.13.15
   3beta,7alpha-dihydroxy-5-cholestenoate + NADP+ → 7alpha-hydroxy-3-oxo-4-cholestenoic acid + H+ + NADPH  (mitochondria)
   Genes: CYP27A1

15669. cholest-5-ene-3beta,26-diol,[NADPH---hemoprotein reductase]:oxygen oxidoreductase (7alpha-hydroxylating), EC 1.14.13.-
   26-hydroxycholesterol + H+ + NADPH + O2 → cholest-5-ene-3beta,7alpha,27-triol + H2O + NADP+  (mitochondria)
   Genes: CYP27A1

15670. MAR03259, EC 3.5.1.14
   26-hydroxycholesterol + NAD+ → 7alpha-hydroxycholest-4-en-3-one + H+ + NADH  (mitochondria)

15671. Steroid Delta-Isomerase (reversible), EC 5.3.3.1
   7alpha-hydroxycholest-4-en-3-one + H+ + NADH → 20-hydroxycholesterol + NAD+  (mitochondria)
   Genes: HSD3B1

15672. Steroid Delta-Isomerase, EC 5.3.3.1
   20-hydroxycholesterol + NAD+ → 7alpha-hydroxycholest-4-en-3-one + H+ + NADH  (mitochondria)
   Genes: HSD3B1

15673. Steroid Delta-Isomerase (reversible), EC 5.3.3.1
   7alpha-hydroxycholest-4-en-3-one + H+ + NADH → 20-hydroxycholesterol + NAD+  (mitochondria)
   Genes: HSD3B2

15674. Steroid Delta-Isomerase, EC 5.3.3.1
   20-hydroxycholesterol + NAD+ → 7alpha-hydroxycholest-4-en-3-one + H+ + NADH  (mitochondria)
   Genes: HSD3B2

15675. 3Alpha-Hydroxysteroid 3-Dehydrogenase (Si-Specific) (reversible), EC 1.1.1.50
   7alpha-hydroxycholest-4-en-3-one + 2 H+ + 2 NADPH → 5beta-cholestane-3alpha,7alpha-diol + 2 NADP+  (mitochondria)

15676. MAR01682, EC 1.14.13.15
   5beta-cholestane-3alpha,7alpha-diol + H+ + NADPH + O2 → 5beta-cholestane-3alpha,7alpha,26-triol + H2O + NADP+  (mitochondria)
   Genes: CYP27A1

15677. 5-Beta-Cytochrome P450, Family 27, Subfamily A, Polypeptide 1, EC 1.14.13.15
   5beta-cholestane-3alpha,7alpha,26-triol + H+ + NADPH + O2 → 3alpha,7alpha-dihydroxy-5beta-cholestan-26-al + 2 H2O + NADP+  (mitochondria)
   Genes: CYP27A1

15678. MAR01693, EC 1.14.13.15
   3alpha,7alpha-dihydroxy-5beta-cholestan-26-al + NADPH + O2 → 3alpha,7alpha-dihydroxy-5beta-cholestanate + H2O + NADP+  (mitochondria)
   Genes: CYP27A1

15679. (reversible), EC 1.14.13.67
   3alpha,7alpha-dihydroxy-5beta-cholestanate + 2 H+ + NADPH → 3alpha,7alpha-dihydroxy-5beta-cholestan-26-al + H2O + NADP+  (mitochondria)
   Genes: CYP27A1

15680. (reversible), EC 1.5.3.11
   3alpha,7alpha-dihydroxy-5beta-cholestan-26-al + H+ + NADH → 5beta-cholestane-3alpha,7alpha,26-triol + NAD+  (mitochondria)
   Genes: CYP27A1

15681. MAR01685, EC 1.14.13.15
   5beta-cholestane-3alpha,7alpha,26-triol + NADP+ → 3alpha,7alpha-dihydroxy-5beta-cholestan-26-al + H+ + NADPH  (mitochondria)
   Genes: CYP27A1

15682. MAR02891, EC 1.14.13.67
   3alpha,7alpha-dihydroxy-5beta-cholestan-26-al + H2O + NADP+ → 3alpha,7alpha-dihydroxy-5beta-cholestanate + 2 H+ + NADPH  (mitochondria)
   Genes: CYP27A1

15683. MAR02885, EC 1.5.3.11
   5beta-cholestane-3alpha,7alpha,26-triol + NAD+ → 3alpha,7alpha-dihydroxy-5beta-cholestan-26-al + H+ + NADH  (mitochondria)
   Genes: CYP27A1

15684. MAR01687, EC 1.14.15.15
   5beta-cholestane-3alpha,7alpha-diol + H+ + NADPH + O2 → 5beta-cholestane-3alpha,7alpha,27-triol + H2O + NADP+  (mitochondria)
   Genes: CYP27A1

15685. MAR01689, EC 1.14.15.15
   5beta-cholestane-3alpha,7alpha,27-triol + NAD+ → 3alpha,7alpha-dihydroxy-5beta-cholestan-27-al + H+ + NADH  (mitochondria)
   Genes: CYP27A1

15686. MAR01691, EC 1.14.13.15
   3alpha,7alpha-dihydroxy-5beta-cholestan-27-al + H2O + NADP+ → 3alpha,7alpha-dihydroxy-5beta-cholestanate + 2 H+ + NADPH  (mitochondria)
   Genes: CYP27A1

15687. 3Alpha-Hydroxysteroid 3-Dehydrogenase (Si-Specific), EC 1.1.1.50
   5beta-cholestane-3alpha,7alpha-diol + 2 NADP+ → 7alpha-hydroxycholest-4-en-3-one + 2 H+ + 2 NADPH  (mitochondria)

15688. (reversible), EC 3.5.1.14
   7alpha-hydroxycholest-4-en-3-one + H+ + NADH → 26-hydroxycholesterol + NAD+  (mitochondria)

15689. MAR01792, EC 1.14.13.15
   3beta-hydroxy-5-cholestenal + H2O + NADP+ → 3beta-hydroxy-5-cholestene-27-oate + 2 H+ + NADPH  (mitochondria)
   Genes: CYP27A1

15690. (reversible), EC 1.14.13.15
   3beta-hydroxy-5-cholestene-27-oate + 2 H+ + NADPH → 3beta-hydroxy-5-cholestenal + H2O + NADP+  (mitochondria)
   Genes: CYP27A1

15691. MAR01794, EC 1.14.13.15
   3beta-hydroxy-5-cholestene-27-oate + H+ + NADPH + O2 → 3beta,7alpha-dihydroxy-5-cholestenoate + H2O + NADP+  (mitochondria)
   Genes: CYP27A1

15692. MAR01927_EXP_1, EC 1.14.13.-
   cholesterol + H+ + NADPH + O2 → 22beta-hydroxycholesterol + H2O + NADP+  (mitochondria)
   Genes: COQ6

15693. 22beta-Hydroxycholesterol:oxygen oxidoreductase (side-chain-cleaving), EC 1.14.15.16
   22beta-hydroxycholesterol + H+ + NADPH + O2 → 20alpha,22beta dihydroxycholesterol + H2O + NADP+  (mitochondria)
   Genes: CYP11A1

15694. 20alpha,22beta-Dihydroxycholesterol,ferredoxin:oxygen oxidoreductase (side-chain-cleaving), EC 1.14.15.16
   20alpha,22beta dihydroxycholesterol + H+ + NADPH + O2 → 2 H2O + isocaproic-aldehyde + NADP+ + pregnenolone  (mitochondria)
   Genes: CYP11A1

15695. MAR01927_EXP_2, EC 1.14.13.-
   cholesterol + H+ + NADPH + O2 → 22beta-hydroxycholesterol + H2O + NADP+  (mitochondria)
   Genes: CYP2E1

15696. MAR01927_EXP_3, EC 1.14.13.-
   cholesterol + H+ + NADPH + O2 → 22beta-hydroxycholesterol + H2O + NADP+  (mitochondria)
   Genes: CYP4V2

15697. MAR07935, EC 1.14.15.6
   cholesterol + H+ + NADPH + 2 O2 → 2 H2O + isocaproic-aldehyde + NADP+ + pregnenolone  (mitochondria)
   Genes: CYP11A1

15698. steroid,reduced ferredoxin:oxygen oxidoreductase (11-hydroxylating), EC 1.14.15.4
   11-deoxycortisol + H+ + NADPH + O2 → cortisol + H2O + NADP+  (mitochondria)
   Genes: CYP11B1

15699. MAR02000_EXP_1, EC 1.14.15.4, 1.14.99.-
   cortisol + H+ + 2 NADPH + O2 → 11beta-hydroxyandrost-4-ene-3,17-dione + acetate + 2 H2O + 2 NADP+  (mitochondria)
   Genes: CYP17A1

15700. MAR02000_EXP_2, EC 1.14.15.4, 1.14.99.-
   cortisol + H+ + 2 NADPH + O2 → 11beta-hydroxyandrost-4-ene-3,17-dione + acetate + 2 H2O + 2 NADP+  (mitochondria)
   Genes: CYP11B1

15701. MAR02000_EXP_3, EC 1.14.15.4, 1.14.99.-
   cortisol + H+ + 2 NADPH + O2 → 11beta-hydroxyandrost-4-ene-3,17-dione + acetate + 2 H2O + 2 NADP+  (mitochondria)
   Genes: CYP11B2

15702. MAR02000_EXP_4, EC 1.14.15.4, 1.14.99.-
   cortisol + H+ + 2 NADPH + O2 → 11beta-hydroxyandrost-4-ene-3,17-dione + acetate + 2 H2O + 2 NADP+  (mitochondria)
   Genes: BCO2

15703. steroid,reduced ferredoxin:oxygen oxidoreductase (11-hydroxylating), EC 1.14.15.4
   11-deoxycortisol + H+ + NADPH + O2 → cortisol + H2O + NADP+  (mitochondria)
   Genes: CYP11B2

15704. MAR02009_EXP_1, EC 1.14.15.4
   11-deoxycorticosterone + H+ + NADPH + O2 → corticosterone + H2O + NADP+  (mitochondria)
   Genes: CYP11B1

15705. MAR02010, EC 1.14.15.5
   corticosterone + H+ + NADPH + O2 → 18-hydroxycorticosterone + H2O + NADP+  (mitochondria)
   Genes: CYP11B2

15706. MAR02011, EC 1.14.15.5
   18-hydroxycorticosterone + H+ + NADPH + O2 → aldosterone + 2 H2O + NADP+  (mitochondria)
   Genes: CYP11B2

15707. MAR02009_EXP_2, EC 1.14.15.4
   11-deoxycorticosterone + H+ + NADPH + O2 → corticosterone + H2O + NADP+  (mitochondria)
   Genes: CYP11B2

15708. UDPglucose Pyrophosphohydrolase, EC 3.6.1.45
   H2O + UDP-glucose → glucose-1-phosphate + 2 H+ + UMP  (extracellular)
   Genes: ENPP3

15709. uridine 5'-monophosphate phosphohydrolase, EC 3.1.3.5
   H2O + UMP → Pi + uridine  (extracellular)
   Genes: NT5C3A

15710. uridine 5'-monophosphate phosphohydrolase, EC 3.1.3.5
   H2O + UMP → Pi + uridine  (extracellular)
   Genes: NT5E

15711. UDPglucose Pyrophosphohydrolase, EC 3.6.1.45
   H2O + UDP-glucose → glucose-1-phosphate + 2 H+ + UMP  (extracellular)
   Genes: ENPP1

15712. Farnesyl-Diphosphate:Farnesyl-Diphosphate Farnesyltransferase, EC 2.5.1.21
   2 farnesyl-PP → PPi + presqualene-PP  (endoplasmic reticulum)
   Genes: FDFT1

15713. Presqualene Diphosphate:Farnesyl-Diphosphate Farnesyltransferase, EC 2.5.1.21
   H+ + NADPH + presqualene-PP → NADP+ + PPi + squalene  (endoplasmic reticulum)
   Genes: FDFT1

15714. MAR02050, EC 1.14.13.67
   estrone + H+ + NADPH + O2 → 4-hydroxyestrone + H2O + NADP+  (lysosome)
   Genes: CYP3A4

15715. MAR02077_EXP_1, EC 1.11.1.7, 1.11.1.8, 1.11.2.2
   4-hydroxyestrone + H+ + H2O2 → estrone-3,4-semiquinone + 2 H2O  (lysosome)
   Genes: MPO

15716. (reversible), EC 1.11.1.7, 1.11.1.8, 1.11.2.2
   estrone-3,4-semiquinone + 2 H2O → 4-hydroxyestrone + H+ + H2O2  (lysosome)
   Genes: MPO

15717. MAR02077_EXP_2, EC 1.11.1.7, 1.11.1.8, 1.11.2.2
   4-hydroxyestrone + H+ + H2O2 → estrone-3,4-semiquinone + 2 H2O  (lysosome)
   Genes: TPO

15718. (reversible), EC 1.11.1.7, 1.11.1.8, 1.11.2.2
   estrone-3,4-semiquinone + 2 H2O → 4-hydroxyestrone + H+ + H2O2  (lysosome)
   Genes: TPO

15719. MAR02077_EXP_3, EC 1.11.1.7, 1.11.1.8, 1.11.2.2
   4-hydroxyestrone + H+ + H2O2 → estrone-3,4-semiquinone + 2 H2O  (lysosome)
   Genes: PRDX6

15720. (reversible), EC 1.11.1.7, 1.11.1.8, 1.11.2.2
   estrone-3,4-semiquinone + 2 H2O → 4-hydroxyestrone + H+ + H2O2  (lysosome)
   Genes: PRDX6

15721. MAR02077_EXP_4, EC 1.11.1.7, 1.11.1.8, 1.11.2.2
   4-hydroxyestrone + H+ + H2O2 → estrone-3,4-semiquinone + 2 H2O  (lysosome)
   Genes: EPX

15722. (reversible), EC 1.11.1.7, 1.11.1.8, 1.11.2.2
   estrone-3,4-semiquinone + 2 H2O → 4-hydroxyestrone + H+ + H2O2  (lysosome)
   Genes: EPX

15723. MAR02077_EXP_5, EC 1.11.1.7, 1.11.1.8, 1.11.2.2
   4-hydroxyestrone + H+ + H2O2 → estrone-3,4-semiquinone + 2 H2O  (lysosome)
   Genes: LPO

15724. (reversible), EC 1.11.1.7, 1.11.1.8, 1.11.2.2
   estrone-3,4-semiquinone + 2 H2O → 4-hydroxyestrone + H+ + H2O2  (lysosome)
   Genes: LPO

15725. MAR02056, EC 1.14.13.67
   estrone + H+ + NADPH + O2 → 2-hydroxyestrone + H2O + NADP+  (lysosome)
   Genes: CYP3A4

15726. MAR02062_EXP_1, EC 1.11.1.7, 1.11.1.8, 1.11.2.2
   2-hydroxyestrone + H+ + H2O2 → estrone-2,3-semiquinone + 2 H2O  (lysosome)
   Genes: MPO

15727. (reversible), EC 1.11.1.7, 1.11.1.8, 1.11.2.2
   estrone-2,3-semiquinone + 2 H2O → 2-hydroxyestrone + H+ + H2O2  (lysosome)
   Genes: MPO

15728. MAR02062_EXP_2, EC 1.11.1.7, 1.11.1.8, 1.11.2.2
   2-hydroxyestrone + H+ + H2O2 → estrone-2,3-semiquinone + 2 H2O  (lysosome)
   Genes: TPO

15729. (reversible), EC 1.11.1.7, 1.11.1.8, 1.11.2.2
   estrone-2,3-semiquinone + 2 H2O → 2-hydroxyestrone + H+ + H2O2  (lysosome)
   Genes: TPO

15730. MAR02062_EXP_3, EC 1.11.1.7, 1.11.1.8, 1.11.2.2
   2-hydroxyestrone + H+ + H2O2 → estrone-2,3-semiquinone + 2 H2O  (lysosome)
   Genes: PRDX6

15731. (reversible), EC 1.11.1.7, 1.11.1.8, 1.11.2.2
   estrone-2,3-semiquinone + 2 H2O → 2-hydroxyestrone + H+ + H2O2  (lysosome)
   Genes: PRDX6

15732. MAR02062_EXP_4, EC 1.11.1.7, 1.11.1.8, 1.11.2.2
   2-hydroxyestrone + H+ + H2O2 → estrone-2,3-semiquinone + 2 H2O  (lysosome)
   Genes: EPX

15733. (reversible), EC 1.11.1.7, 1.11.1.8, 1.11.2.2
   estrone-2,3-semiquinone + 2 H2O → 2-hydroxyestrone + H+ + H2O2  (lysosome)
   Genes: EPX

15734. MAR02062_EXP_5, EC 1.11.1.7, 1.11.1.8, 1.11.2.2
   2-hydroxyestrone + H+ + H2O2 → estrone-2,3-semiquinone + 2 H2O  (lysosome)
   Genes: LPO

15735. (reversible), EC 1.11.1.7, 1.11.1.8, 1.11.2.2
   estrone-2,3-semiquinone + 2 H2O → 2-hydroxyestrone + H+ + H2O2  (lysosome)
   Genes: LPO

15736. calciol,NADPH-hemoprotein reductase:oxygen oxidoreductase (25-hydroxylating), EC 1.14.13.-
   H+ + NADPH + O2 + vitamin D3 → calcidiol + H2O + NADP+  (mitochondria)
   Genes: CYP2E1

15737. (reversible), EC 1.14.13.-
   calcidiol + H+ + NADPH + O2 → 23s,25-dihydroxyvitamin D3 + H2O + NADP+  (mitochondria)
   Genes: COQ6

15738. MAR02130_EXP_1, EC 1.14.13.-
   23s,25-dihydroxyvitamin D3 + H2O + NADP+ → calcidiol + H+ + NADPH + O2  (mitochondria)
   Genes: COQ6

15739. (reversible), EC 1.14.13.-
   calcidiol + H+ + NADPH + O2 → 23s,25-dihydroxyvitamin D3 + H2O + NADP+  (mitochondria)
   Genes: CYP2E1

15740. MAR02130_EXP_2, EC 1.14.13.-
   23s,25-dihydroxyvitamin D3 + H2O + NADP+ → calcidiol + H+ + NADPH + O2  (mitochondria)
   Genes: CYP2E1

15741. (reversible), EC 1.14.13.-
   calcidiol + H+ + NADPH + O2 → 23s,25-dihydroxyvitamin D3 + H2O + NADP+  (mitochondria)
   Genes: CYP4V2

15742. MAR02130_EXP_3, EC 1.14.13.-
   23s,25-dihydroxyvitamin D3 + H2O + NADP+ → calcidiol + H+ + NADPH + O2  (mitochondria)
   Genes: CYP4V2

15743. MAR02138, EC 1.14.13.126
   calcidiol + H+ + NADPH + O2 → (24R)-24,25-dihydroxycalciol + H2O + NADP+  (mitochondria)
   Genes: CYP24A1

15744. MAR02140, EC 1.14.13.126
   (24R)-24,25-dihydroxycalciol + H+ + NADH + O2 → calcitetrol + H2O + NAD+  (mitochondria)
   Genes: CYP24A1

15745. MAR02143_EXP_1, EC 1.14.13.-
   calcitetrol + H+ + NADPH + O2 → 24-oxo-1alpha,25-dihydroxyvitamin D3 + 2 H2O + NADP+  (mitochondria)
   Genes: COQ6

15746. MAR02145_EXP_1, EC 1.14.13.-
   24-oxo-1alpha,25-dihydroxyvitamin D3 + H+ + NADPH + O2 → 24-oxo-1alpha,23,25-trihydroxyvitamin D3 + H2O + NADP+  (mitochondria)
   Genes: COQ6

15747. MAR02145_EXP_2, EC 1.14.13.-
   24-oxo-1alpha,25-dihydroxyvitamin D3 + H+ + NADPH + O2 → 24-oxo-1alpha,23,25-trihydroxyvitamin D3 + H2O + NADP+  (mitochondria)
   Genes: CYP2E1